Pathway: Metabolic pathways - Plecotus auritus (brown big-eared bat) (part 2 of 7)
KEGG pathway pots01100
Organism: Plecotus auritus (brown big-eared bat)
Genes are placed on KEGG's reference pathway by orthology. The organism may not use every step.
Only part of this genome's gene assignments is listed here.

[UDP-Glc biosynthesis, Glc => UDP-Glc (module M00549, complete in this genome)]
2. alpha-D-Glucose 6-phosphate <=> D-Glucose 1-phosphate. D-Glucose 1-phosphate <=> alpha-D-Glucose 6-phosphate (R00959, EC 5.4.2.2). Catalysed by phosphoglucomutase: PGM1 (308242480).
3. D-Glucose 1-phosphate <=> UDP-glucose. Reaction R00289.

[Glycosphingolipid biosynthesis, lacto-series, LacCer => Lc4Cer (module M00070, complete in this genome)]
1. Lactosylceramide <=> Lc3Cer. UDP-N-acetyl-D-glucosamine + Lactosylceramide <=> UDP + Lc3Cer (R05971, EC 2.4.1.206). Catalysed by beta-1,3-N-acetylglucosaminyltransferase 5: B3GNT5 (308240679).
2. Lc3Cer <=> Lc4Cer. UDP-D-galactose + Lc3Cer <=> UDP + Lc4Cer (R06006, EC 2.4.1.86). Catalysed by beta-1,3-galactosyltransferase 1: B3GALT1 (308249500); beta-1,3-galactosyltransferase 2: B3GALT2 (308238815).

[Phosphatidylcholine (PC) biosynthesis, choline => PC (module M00090, complete in this genome)]
1. Choline <=> Choline phosphate. ATP + Choline <=> ADP + Choline phosphate (R01021, EC 2.7.1.32). Catalysed by choline/ethanolamine kinase: CHKA (308234252), CHKB (308243715).
2. Choline phosphate <=> CDP-choline. CTP + Choline phosphate <=> Diphosphate + CDP-choline (R01890, EC 2.7.7.15). Catalysed by choline-phosphate cytidylyltransferase: PCYT1B (308239234), PCYT1A (308239782).
3. CDP-choline <=> Phosphatidylcholine. Reaction R01321.

[Phosphatidylethanolamine (PE) biosynthesis, ethanolamine => PE (module M00092, complete in this genome)]
1. Ethanolamine <=> Ethanolamine phosphate. ATP + Ethanolamine <=> ADP + Ethanolamine phosphate (R01468, EC 2.7.1.82). Catalysed by ethanolamine kinase: ETNK1 (308244981); choline/ethanolamine kinase: CHKA, CHKB.
2. Ethanolamine phosphate <=> CDP-ethanolamine. CTP + Ethanolamine phosphate <=> Diphosphate + CDP-ethanolamine (R02038, EC 2.7.7.14). Catalysed by ethanolamine-phosphate cytidylyltransferase: PCYT2 (308254802).
3. CDP-ethanolamine <=> Phosphatidylethanolamine. Reaction R02057.

[Betaine metabolism, animals, betaine => glycine (module M00974, complete in this genome)]
1. Betaine <=> N,N-Dimethylglycine. Betaine + L-Homocysteine <=> N,N-Dimethylglycine + L-Methionine (R02821, EC 2.1.1.5). Catalysed by betaine-homocysteine S-methyltransferase: AC0HY7_021759 (308254926).
2. N,N-Dimethylglycine <=> Sarcosine. Reaction R01565.
3. Sarcosine <=> Glycine. Sarcosine + Tetrahydrofolate + Electron-transferring flavoprotein <=> Glycine + 5,10-Methylenetetrahydrofolate + Reduced electron-transferring flavoprotein (R00611, EC 1.5.8.3). Catalysed by sarcosine dehydrogenase: SARDH (308248959).

[GPI-anchor remodeling (module M00983, complete in this genome)]
1. C22970 <=> C22971. Reaction R13398.
2. C22971 <=> C22963. C22971 + H2O <=> C22963 + Ethanolamine phosphate (R13399, EC 3.1.-.-). Catalysed by ethanolamine phosphate phosphodiesterase: MPPE1 (308256857).
3. C22963 <=> C22964. C22963 + H2O <=> C22964 + Unsaturated fatty acid (R13394, EC 3.1.1.-). Catalysed by post-GPI attachment to proteins factor 3: PGAP3 (308254444).
4. C22964 <=> C22965. Reaction R13396.

[GDP-Man biosynthesis, Man => GDP-Man (module M01015, complete in this genome)]
1. D-Mannose <=> D-Mannose 6-phosphate. ATP + D-Mannose <=> ADP + D-Mannose 6-phosphate (R01326, EC 2.7.1.1). Catalysed by hexokinase: HK3, HK2, HK1, HKDC1.
2. D-Mannose 6-phosphate <=> D-Mannose 1-phosphate (R01818, EC 5.4.2.8). Catalysed by phosphomannomutase: PMM1 (308245346), PMM2 (308252462).
3. D-Mannose 1-phosphate <=> GDP-mannose. Reaction R00885.

[N-glycan precursor biosynthesis (module M00055, partly present)]
1. Dolichyl phosphate <=> N-Acetyl-D-glucosaminyldiphosphodolichol. Reaction R05969.
2. N-Acetyl-D-glucosaminyldiphosphodolichol <=> N,N'-Chitobiosyldiphosphodolichol. UDP-N-acetyl-D-glucosamine + N-Acetyl-D-glucosaminyldiphosphodolichol <=> UDP + N,N'-Chitobiosyldiphosphodolichol (R05970, EC 2.4.1.141). Catalysed by beta-1,4-N-acetylglucosaminyltransferase: ALG13 (308239953).
3. N,N'-Chitobiosyldiphosphodolichol <=> (GlcNAc)2 (Man)1 (PP-Dol)1. GDP-D-mannose + N,N'-Chitobiosyldiphosphodolichol <=> GDP + G00003 (R05972, EC 2.4.1.142). Catalysed by beta-1,4-mannosyltransferase: ALG1 (308254578).
4. (GlcNAc)2 (Man)1 (PP-Dol)1 <=> (GlcNAc)2 (Man)2 (PP-Dol)1. GDP-D-mannose + G00003 <=> GDP + G00004 (R05973, EC 2.4.1.132). Catalysed by alpha-1,3/alpha-1,6-mannosyltransferase: ALG2 (308249443).
5. (GlcNAc)2 (Man)2 (PP-Dol)1 <=> (GlcNAc)2 (Man)3 (PP-Dol)1. GDP-D-mannose + G00004 <=> GDP + G00005 (R06238, EC 2.4.1.257). Catalysed by alpha-1,3/alpha-1,6-mannosyltransferase: ALG2.
6. (GlcNAc)2 (Man)3 (PP-Dol)1 <=> (GlcNAc)2 (Man)4 (PP-Dol)1. G00005 + GDP-D-mannose <=> G10526 + GDP (R06127, EC 2.4.1.131). Catalysed by alpha-1,2-mannosyltransferase: ALG11 (308243571).
7. (GlcNAc)2 (Man)4 (PP-Dol)1 <=> (GlcNAc)2 (Man)5 (PP-Dol)1. G10526 + GDP-D-mannose <=> G00006 + GDP (R06128, EC 2.4.1.131). Catalysed by alpha-1,2-mannosyltransferase: ALG11.
8. (GlcNAc)2 (Man)5 (PP-Dol)1 <=> (GlcNAc)2 (Man)6 (PP-Dol)1. Reaction R06258.
9. (GlcNAc)2 (Man)6 (PP-Dol)1 <=> (GlcNAc)2 (Man)7 (PP-Dol)1. Dolichyl phosphate D-mannose + G10595 <=> Dolichyl phosphate + G10596 (R06259, EC 2.4.1.259). Catalysed by alpha-1,2-mannosyltransferase: ALG9 (308234534).
10. (GlcNAc)2 (Man)7 (PP-Dol)1 <=> (GlcNAc)2 (Man)8 (PP-Dol)1. Dolichyl phosphate D-mannose + G10596 <=> Dolichyl phosphate + G10597 (R06260, EC 2.4.1.260). Catalysed by alpha-1,6-mannosyltransferase: ALG12 (308244984).
11. (GlcNAc)2 (Man)8 (PP-Dol)1 <=> (GlcNAc)2 (Man)9 (PP-Dol)1. Dolichyl phosphate D-mannose + G10597 <=> Dolichyl phosphate + G00007 (R06261, EC 2.4.1.261). Catalysed by alpha-1,2-mannosyltransferase: ALG9.
12. From the substrate of step 1: Dolichyl phosphate <=> Dolichyl beta-D-glucosyl phosphate. UDP-glucose + Dolichyl phosphate <=> UDP + Dolichyl beta-D-glucosyl phosphate (R01005, EC 2.4.1.117). Catalysed by dolichyl-phosphate beta-glucosyltransferase: ALG5 (308245135).
13. Dolichyl beta-D-glucosyl phosphate + (GlcNAc)2 (Man)9 (PP-Dol)1 <=> (Glc)1 (GlcNAc)2 (Man)9 (PP-Dol)1. Dolichyl D-glucosyl phosphate + G00007 <=> Dolichyl phosphate + G10598 (R06262, EC 2.4.1.267). Catalysed by alpha-1,3-glucosyltransferase: ALG6 (308242385).
14. (Glc)1 (GlcNAc)2 (Man)9 (PP-Dol)1 <=> (Glc)2 (GlcNAc)2 (Man)9 (PP-Dol)1. Dolichyl D-glucosyl phosphate + G10598 <=> Dolichyl phosphate + G10599 (R06263, EC 2.4.1.265). Catalysed by alpha-1,3-glucosyltransferase: ALG8 (308234349).
15. (Glc)2 (GlcNAc)2 (Man)9 (PP-Dol)1 <=> (Glc)3 (GlcNAc)2 (Man)9 (PP-Dol)1. Dolichyl D-glucosyl phosphate + G10599 <=> Dolichyl phosphate + G00008 (R06264, EC 2.4.1.256). Catalysed by alpha-1,2-glucosyltransferase: ALG10 (308244956).

[Glycolysis (Embden-Meyerhof pathway), glucose => pyruvate (module M00001, partly present)]
1. alpha-D-Glucose <=> alpha-D-Glucose 6-phosphate. Reaction R01786 (HK3, HK2, HK1, HKDC1), as in step 1 of module M00549.
2. alpha-D-Glucose 6-phosphate <=> D-Fructose 6-phosphate. Reaction R13199.
3. D-Fructose 6-phosphate <=> D-Fructose 1,6-bisphosphate. ATP + D-Fructose 6-phosphate <=> ADP + D-Fructose 1,6-bisphosphate (R00756, EC 2.7.1.11). Catalysed by 6-phosphofructokinase 1: PFKL (308240868), PFKM (308243520), PFKP (308257205).
4. D-Fructose 1,6-bisphosphate <=> Glycerone phosphate + D-Glyceraldehyde 3-phosphate (R01068, EC 4.1.2.13). Catalysed by fructose-bisphosphate aldolase, class I: ALDOB (308247781), ALDOA (308253124), ALDOC (308254566).
5. Glycerone phosphate <=> D-Glyceraldehyde 3-phosphate. D-Glyceraldehyde 3-phosphate <=> Glycerone phosphate (R01015, EC 5.3.1.1). Catalysed by triosephosphate isomerase (TIM): TPI1 (308243433).
6. D-Glyceraldehyde 3-phosphate <=> 3-Phospho-D-glyceroyl phosphate. D-Glyceraldehyde 3-phosphate + Orthophosphate + NAD+ <=> 3-Phospho-D-glyceroyl phosphate + NADH + H+ (R01061, EC 1.2.1.12). Catalysed by glyceraldehyde 3-phosphate dehydrogenase (phosphorylating): AC0HY7_007712 (308240879), GAPDH (308243412).
7. 3-Phospho-D-glyceroyl phosphate <=> 3-Phospho-D-glycerate. Reaction R01512.
8. 3-Phospho-D-glycerate <=> 2-Phospho-D-glycerate. 2-Phospho-D-glycerate <=> 3-Phospho-D-glycerate (R01518, EC 5.4.2.11). Catalysed by 2,3-bisphosphoglycerate-dependent phosphoglycerate mutase: AC0HY7_000725 (308233892), PGAM2 (308247574), AC0HY7_020361 (308253528), PGAM1 (308257554); bisphosphoglycerate/phosphoglycerate mutase: BPGM (308246986).
9. 2-Phospho-D-glycerate <=> Phosphoenolpyruvate. 2-Phospho-D-glycerate <=> Phosphoenolpyruvate + H2O (R00658, EC 4.2.1.11). Catalysed by enolase 4: ENO4 (308233948).
10. Phosphoenolpyruvate <=> Pyruvate. ATP + Pyruvate <=> ADP + Phosphoenolpyruvate (R00200, EC 2.7.1.40). Catalysed by pyruvate kinase: PKM (308257384); pyruvate kinase isozymes R/L: PKLR (308237714).

[O-glycan biosynthesis, mannose type (core M3) (module M00872, partly present)]
1. Dolichyl phosphate D-mannose + [Protein]-L-serine <=> (Man)1 (Ser/Thr)1. Dolichyl phosphate D-mannose + [Protein]-L-serine <=> Dolichyl phosphate + G13027 (R07620, EC 2.4.1.109). Catalysed by dolichyl-phosphate-mannose-protein mannosyltransferase: POMT2 (308253436).
2. (Man)1 (Ser/Thr)1 <=> (GlcNAc)1 (Man)1 (Ser/Thr)1. UDP-N-acetyl-D-glucosamine + G13027 <=> UDP + G13087 (R11407, EC 2.4.1.312). Catalysed by protein O-mannose beta-1,4-N-acetylglucosaminyltransferase: POMGNT2 (308251377).
3. (GlcNAc)1 (Man)1 (Ser/Thr)1 <=> O-mannose core M3. G13087 + UDP-N-acetyl-D-galactosamine <=> O-mannose core M3 + UDP (R12292, EC 2.4.1.313). Catalysed by beta-1,3-N-acetylgalactosaminyltransferase 2: B3GALNT2 (308238871).
4. O-mannose core M3 <=> Phospho-core M3. O-mannose core M3 + ATP <=> Phospho-core M3 + ADP (R12293, EC 2.7.1.183). Catalysed by glycoprotein-mannosyl O6-kinase: POMK (308244450).
5. New starting compound: CTP + D-Ribitol 5-phosphate <=> CDP-ribitol. Reaction R02921.
6. CDP-ribitol + Phospho-core M3 <=> (GalNAc)1 (GlcNAc)1 (Man)1 (Rib-ol)1 (P)2 (Ser/Thr)1. Reaction R12294.
7. (GalNAc)1 (GlcNAc)1 (Man)1 (Rib-ol)1 (P)2 (Ser/Thr)1 <=> (GalNAc)1 (GlcNAc)1 (Man)1 (Rib-ol)2 (P)3 (Ser/Thr)1. G13093 + CDP-ribitol <=> G13094 + CMP (R12295, EC 2.7.8.-). Catalysed by fukutin-related protein: FKRP (308236328).
8. (GalNAc)1 (GlcNAc)1 (Man)1 (Rib-ol)2 (P)3 (Ser/Thr)1 <=> (GalNAc)1 (GlcNAc)1 (Man)1 (Rib-ol)2 (Xyl)1 (P)3 (Ser/Thr)1. Reaction R12244.
9. (GalNAc)1 (GlcNAc)1 (Man)1 (Rib-ol)2 (Xyl)1 (P)3 (Ser/Thr)1 <=> (GalNAc)1 (GlcA)1 (GlcNAc)1 (Man)1 (Rib-ol)2 (Xyl)1 (P)3 (Ser/Thr)1. G13095 + UDP-D-glucuronate <=> G13096 + UDP (R12296, EC 2.4.1.-). Catalysed by beta-1,4-glucuronyltransferase 1: B4GAT1 (308234233).
10. (GalNAc)1 (GlcA)1 (GlcNAc)1 (Man)1 (Rib-ol)2 (Xyl)1 (P)3 (Ser/Thr)1 <=> (GalNAc)1 (GlcA)1 (GlcNAc)1 (Man)1 (Rib-ol)2 (Xyl)2 (P)3 (Ser/Thr)1. G13096 + UDP-D-xylose <=> G13097 + UDP (R12297, EC 2.4.2.-). Catalysed by glycosyltransferase-like protein LARGE: LARGE1 (308244982), LARGE2 (308257918).
11. (GalNAc)1 (GlcA)1 (GlcNAc)1 (Man)1 (Rib-ol)2 (Xyl)2 (P)3 (Ser/Thr)1 <=> (GalNAc)1 (GlcA)2 (GlcNAc)1 (Man)1 (Rib-ol)2 (Xyl)2 (P)3 (Ser/Thr)1. G13097 + UDP-D-glucuronate <=> G13098 + UDP (R12298, EC 2.4.1.-). Catalysed by glycosyltransferase-like protein LARGE: LARGE1, LARGE2.

[Heparan sulfate degradation (module M00078, partly present)]
1. Heparan sulfate <=> (GlcA)2 (GlcN)1 (GlcNAc)1 (LIdoA)1 (S)4. Heparan sulfate + H2O <=> Heparan sulfate + G13034 (R07811, EC 3.2.1.166, 3.2.1.-). Catalysed by heparanase: HPSE (308252819); heparanase 2: HPSE2 (308234299).
2. (GlcA)2 (GlcN)1 (GlcNAc)1 (LIdoA)1 (S)4 <=> (GlcA)2 (GlcN)1 (GlcNAc)1 (LIdoA)1 (S)3. Reaction R07812.
3. (GlcA)2 (GlcN)1 (GlcNAc)1 (LIdoA)1 (S)3 <=> (GlcA)2 (GlcN)1 (GlcNAc)1 (S)3. G13035 + H2O <=> G13036 + L-Iduronic acid (R07813, EC 3.2.1.76). Catalysed by L-iduronidase: IDUA (308234442).
4. (GlcA)2 (GlcN)1 (GlcNAc)1 (S)3 <=> (GlcA)2 (GlcN)1 (GlcNAc)1 (S)2. Reaction R07814.
5. (GlcA)2 (GlcN)1 (GlcNAc)1 (S)2 <=> (GlcA)2 (GlcNAc)2 (S)2. Acetyl-CoA + G13037 <=> CoA + G13038 (R07815, EC 2.3.1.78). Catalysed by heparan-alpha-glucosaminide N-acetyltransferase: HGSNAT (308243707).
6. (GlcA)2 (GlcNAc)2 (S)2 <=> (GlcA)2 (GlcNAc)1 (S)2. Reaction R07816.
7. (GlcA)2 (GlcNAc)1 (S)2 <=> (GlcA)2 (GlcNAc)1 (S)1. Reaction R07817.
8. (GlcA)2 (GlcNAc)1 (S)1 <=> (GlcA)1 (GlcNAc)1 (S)1. G13040 + H2O <=> G09660 + D-Glucuronate (R07818, EC 3.2.1.31). Catalysed by beta-glucuronidase: GUSB (308254859).
9. (GlcA)1 (GlcNAc)1 (S)1 <=> (GlcA)1 (GlcNAc)1. G09660 + H2O <=> G02632 + Sulfate (R07819, EC 3.1.6.14). Catalysed by N-acetylglucosamine-6-sulfatase: GNS (308245053).

[Ascorbate biosynthesis, animals, glucose-1P => ascorbate (module M00129, partly present)]
1. D-Glucose 1-phosphate <=> UDP-glucose. Reaction R00289.
2. UDP-glucose <=> UDP-glucuronate. UDP-glucose + H2O + 2 NAD+ <=> UDP-glucuronate + 2 NADH + 2 H+ (R00286, EC 1.1.1.22). Catalysed by UDPglucose 6-dehydrogenase: UGDH (308254868).
3. UDP-glucuronate <=> beta-D-Glucuronoside. Reaction R01383.
4. beta-D-Glucuronoside <=> D-Glucuronate. H2O + beta-D-Glucuronoside <=> D-Glucuronate + Alcohol (R01478, EC 3.2.1.31). Catalysed by beta-glucuronidase: GUSB.
5. D-Glucuronate <=> L-Gulonate. L-Gulonate + NADP+ <=> D-Glucuronate + NADPH + H+ (R01481, EC 1.1.1.2). Catalysed by alcohol dehydrogenase (NADP+): AKR1A1 (308242281).
6. L-Gulonate <=> L-Gulono-1,4-lactone. L-Gulono-1,4-lactone + H2O <=> L-Gulonate (R02933, EC 3.1.1.17). Catalysed by gluconolactonase: RGN (308240558).
7. L-Gulono-1,4-lactone => Ascorbate. Reaction R03184 then R00647 or R10053.

[Pyrimidine degradation, uracil => beta-alanine, thymine => 3-aminoisobutanoate (module M00046, partly present)]
1. Uracil <=> 5,6-Dihydrouracil. 5,6-Dihydrouracil + NADP+ <=> Uracil + NADPH + H+ (R00978, EC 1.3.1.2). Catalysed by dihydropyrimidine dehydrogenase (NADP+): DPYD (308237468).
2. 5,6-Dihydrouracil <=> 3-Ureidopropionate. Reaction R02269.
3. 3-Ureidopropionate <=> beta-Alanine. 3-Ureidopropionate + H2O <=> beta-Alanine + CO2 + Ammonia (R00905, EC 3.5.1.6). Catalysed by beta-ureidopropionase: UPB1 (308238149).
4. New starting compound: Thymine <=> (R)-5,6-Dihydrothymine. (R)-5,6-Dihydrothymine + NADP+ <=> Thymine + NADPH + H+ (R01415, EC 1.3.1.2). Catalysed by dihydropyrimidine dehydrogenase (NADP+): DPYD.
5. (R)-5,6-Dihydrothymine <=> (R)-3-Ureidoisobutyrate. Reaction R03055.
6. (R)-3-Ureidoisobutyrate <=> (R)-3-Amino-2-methylpropanoate. (R)-3-Ureidoisobutyrate + H2O <=> (R)-3-Amino-2-methylpropanoate + CO2 + Ammonia (R04666, EC 3.5.1.6). Catalysed by beta-ureidopropionase: UPB1.

[beta-Oxidation, peroxisome, VLCFA (module M00861, partly present)]
1. (6Z,9Z,12Z,15Z,18Z,21Z)-Tetracosahexaenoyl-CoA => (2E,6Z,9Z,12Z,15Z,18Z,21Z)-Tetracosaheptaenoyl-CoA. (6Z,9Z,12Z,15Z,18Z,21Z)-Tetracosahexaenoyl-CoA + Oxygen <=> (2E,6Z,9Z,12Z,15Z,18Z,21Z)-Tetracosaheptaenoyl-CoA + Hydrogen peroxide (R07934, EC 1.3.3.6). Catalysed by acyl-CoA oxidase: ACOX3, ACOX1.
2. (2E,6Z,9Z,12Z,15Z,18Z,21Z)-Tetracosaheptaenoyl-CoA => (3R,6Z,9Z,12Z,15Z,18Z,21Z)-3-Hydroxytetracosahexaenoyl-CoA. Reaction R07935.
3. (3R,6Z,9Z,12Z,15Z,18Z,21Z)-3-Hydroxytetracosahexaenoyl-CoA => (6Z,9Z,12Z,15Z,18Z,21Z)-3-Oxotetracosahexaenoyl-CoA. Reaction R07936.
4. (6Z,9Z,12Z,15Z,18Z,21Z)-3-Oxotetracosahexaenoyl-CoA => (4Z,7Z,10Z,13Z,16Z,19Z)-Docosahexaenoyl-CoA. (4Z,7Z,10Z,13Z,16Z,19Z)-Docosahexaenoyl-CoA + Acetyl-CoA <=> CoA + (6Z,9Z,12Z,15Z,18Z,21Z)-3-Oxotetracosahexaenoyl-CoA (R07937, EC 2.3.1.176). Catalysed by sterol carrier protein 2: SCP2 (308243019).
5. New starting compound: (6Z,9Z,12Z,15Z,18Z)-Tetracosapentaenoyl-CoA => (2E,6Z,9Z,12Z,15Z,18Z)-Tetracosahexaenoyl-CoA. (6Z,9Z,12Z,15Z,18Z)-Tetracosapentaenoyl-CoA + Oxygen <=> (2E,6Z,9Z,12Z,15Z,18Z)-Tetracosahexaenoyl-CoA + Hydrogen peroxide (R07950, EC 1.3.3.6). Catalysed by acyl-CoA oxidase: ACOX3, ACOX1.
6. (2E,6Z,9Z,12Z,15Z,18Z)-Tetracosahexaenoyl-CoA => (3R,6Z,9Z,12Z,15Z,18Z)-3-Hydroxytetracosapentaenoyl-CoA. Reaction R07951.
7. (3R,6Z,9Z,12Z,15Z,18Z)-3-Hydroxytetracosapentaenoyl-CoA => (6Z,9Z,12Z,15Z,18Z)-3-Oxotetracosapentaenoyl-CoA. Reaction R07952.
8. (6Z,9Z,12Z,15Z,18Z)-3-Oxotetracosapentaenoyl-CoA => (4Z,7Z,10Z,13Z,16Z)-Docosapentaenoyl-CoA. (4Z,7Z,10Z,13Z,16Z)-Docosapentaenoyl-CoA + Acetyl-CoA <=> CoA + (6Z,9Z,12Z,15Z,18Z)-3-Oxotetracosapentaenoyl-CoA (R07953, EC 2.3.1.176). Catalysed by sterol carrier protein 2: SCP2.

[Guanine ribonucleotide degradation, GMP => Urate (module M00959, partly present)]
1. GMP <=> Guanosine. GMP + H2O <=> Guanosine + Orthophosphate (R01227, EC 3.1.3.5). Catalysed by 5'-nucleotidase: NT5C2 (308233930), NT5C1A (308240947), AC0HY7_014765 (308247932), NT5C (308252500).
2. Guanosine <=> Guanine. Reaction R02147.
3. Guanine <=> Xanthine. Guanine + H2O <=> Xanthine + Ammonia (R01676, EC 3.5.4.3). Catalysed by guanine deaminase: GDA (308248921).
4. Xanthine <=> Urate. Xanthine + NAD+ + H2O <=> Urate + NADH + H+ (R02103, EC 1.17.1.4). Catalysed by xanthine dehydrogenase/oxidase: XDH (308257327). Alternatively: Xanthine + H2O + Oxygen <=> Urate + Hydrogen peroxide (R02107, EC 1.17.3.2). Catalysed by xanthine dehydrogenase/oxidase: XDH.

[Methionine degradation (module M00035, partly present)]
1. L-Methionine <=> S-Adenosyl-L-methionine. Orthophosphate + Diphosphate + S-Adenosyl-L-methionine <=> ATP + L-Methionine + H2O (R00177, EC 2.5.1.6). Catalysed by S-adenosylmethionine synthetase: MAT1A (308234486), MAT2B (308251017), MAT2A (308256047).
2. S-Adenosyl-L-methionine <=> S-Adenosyl-L-homocysteine. S-Adenosyl-L-methionine + DNA cytosine <=> S-Adenosyl-L-homocysteine + 5-Methylcytosine in DNA (R04858, EC 2.1.1.37). Catalysed by DNA (cytosine-5)-methyltransferase 3: DNMT3A (308256262).
3. S-Adenosyl-L-homocysteine <=> L-Homocysteine. Reaction R00192.
4. L-Serine + L-Homocysteine <=> L-Cystathionine. L-Serine + L-Homocysteine <=> L-Cystathionine + H2O (R01290, EC 4.2.1.22). Catalysed by cystathionine beta-synthase: CBS (308242339).

[O-glycan biosynthesis, mucin type core (module M00056, partly present)]
1. [Protein]-L-serine + UDP-N-acetyl-D-galactosamine <=> Tn antigen. Reaction R05907.
2. Tn antigen <=> Thomsen-Friedenreich antigen. UDP-D-galactose + Tn antigen <=> UDP + Thomsen-Friedenreich antigen (R05908, EC 2.4.1.122). Catalysed by glycoprotein-N-acetylgalactosamine 3-beta-galactosyltransferase: C1GALT1 (308246541).
3. Thomsen-Friedenreich antigen <=> (Gal)1 (GalNAc)1 (GlcNAc)1 (Ser/Thr)1. UDP-N-acetyl-D-glucosamine + Thomsen-Friedenreich antigen <=> UDP + G00025 (R05912, EC 2.4.1.102). Catalysed by N-acetylglucosaminyltransferase 3, mucin type: GCNT3 (308251137); beta-1,6-N-acetylglucosaminyltransferase 4: GCNT4 (308253593).
4. From the product of step 1: Tn antigen <=> (GalNAc)1 (GlcNAc)1 (Ser/Thr)1. Reaction R05909.
5. (GalNAc)1 (GlcNAc)1 (Ser/Thr)1 <=> (GalNAc)1 (GlcNAc)2 (Ser/Thr)1. UDP-N-acetyl-D-glucosamine + G00028 <=> UDP + G00029 (R05915, EC 2.4.1.148). Catalysed by N-acetylglucosaminyltransferase 3, mucin type: GCNT3.
6. From the product of step 1: Tn antigen <=> (GalNAc)1 (GlcNAc)1 (Ser/Thr)1. Reaction R05910.

[Tyrosine degradation, tyrosine => homogentisate (module M00044, partly present)]
1. L-Tyrosine <=> 3-(4-Hydroxyphenyl)pyruvate. L-Tyrosine + 2-Oxoglutarate <=> 3-(4-Hydroxyphenyl)pyruvate + L-Glutamate (R00734, EC 2.6.1.1, 2.6.1.5). Catalysed by tyrosine aminotransferase: TAT (308235000); aspartate aminotransferase, mitochondrial: GOT2 (308236314).
2. 3-(4-Hydroxyphenyl)pyruvate <=> Homogentisate. Reaction R02521.
3. Homogentisate <=> 4-Maleylacetoacetate. Reaction R02519.
4. 4-Maleylacetoacetate <=> 4-Fumarylacetoacetate (R03181, EC 5.2.1.2). Catalysed by maleylacetoacetate isomerase: GSTZ1 (308253539).
5. 4-Fumarylacetoacetate <=> Acetoacetate + Fumarate. Acetoacetate + Fumarate <=> 4-Fumarylacetoacetate + H2O (R01364, EC 3.7.1.2). Catalysed by fumarylacetoacetase: FAH (308239050).

[Glycine cleavage system (module M00621, partly present)]
1. Glycine + Lipoylprotein <=> [Protein]-S8-aminomethyldihydrolipoyllysine + CO2. Reaction R03425.
2. [Protein]-S8-aminomethyldihydrolipoyllysine + Tetrahydrofolate <=> Dihydrolipoylprotein + 5,10-Methylenetetrahydrofolate + Ammonia (R04125, EC 2.1.2.10). Catalysed by glycine cleavage system T protein (aminomethyltransferase): AMT (308251500).
3. Dihydrolipoylprotein <=> Lipoylprotein. Dihydrolipoylprotein + NAD+ <=> Lipoylprotein + NADH + H+ (R03815, EC 1.8.1.4). Catalysed by dihydrolipoyl dehydrogenase: DLD.
4. From the substrate of step 2: Glycine + Tetrahydrofolate <=> Ammonia + 5,10-Methylenetetrahydrofolate. Glycine + Tetrahydrofolate + NAD+ <=> 5,10-Methylenetetrahydrofolate + Ammonia + CO2 + NADH + H+ (R01221, EC 1.4.1.27). Catalysed by dihydrolipoyl dehydrogenase: DLD; glycine cleavage system T protein (aminomethyltransferase): AMT.

[N-glycan precursor trimming (module M00073, partly present)]
1. (Glc)3 (GlcNAc)2 (Man)9 (Asn)1 <=> (Glc)2 (GlcNAc)2 (Man)9 (Asn)1. H2O + G00009 <=> beta-D-Glucose + G00171 (R05979, EC 3.2.1.106). Catalysed by mannosyl-oligosaccharide glucosidase: MOGS (308257312).
2. (Glc)2 (GlcNAc)2 (Man)9 (Asn)1 <=> (Glc)1 (GlcNAc)2 (Man)9 (Asn)1. H2O + G00171 <=> D-Glucose + G00010 (R05980, EC 3.2.1.207). Catalysed by mannosyl-oligosaccharide alpha-1,3-glucosidase: GANAB (308234698).
3. (Glc)1 (GlcNAc)2 (Man)9 (Asn)1 <=> (GlcNAc)2 (Man)9 (Asn)1. H2O + G00010 <=> D-Glucose + G00011 (R05981, EC 3.2.1.207). Catalysed by mannosyl-oligosaccharide alpha-1,3-glucosidase: GANAB.
4. (GlcNAc)2 (Man)9 (Asn)1 <=> (GlcNAc)2 (Man)8 (Asn)1. Reaction R06722.
5. (GlcNAc)2 (Man)8 (Asn)1 <=> (GlcNAc)2 (Man)5 (Asn)1. Reaction R12479.

[Keratan sulfate degradation (module M00079, partly present)]
1. Keratan sulfate <=> (Gal)2 (GlcNAc)2 (S)3. Reaction R07805.
2. (Gal)2 (GlcNAc)2 (S)3 <=> (Gal)2 (GlcNAc)2 (S)2. G01945 + H2O <=> G01977 + Sulfate (R07806, EC 3.1.6.4). Catalysed by N-acetylgalactosamine-6-sulfatase: GALNS (308234934).
3. (Gal)2 (GlcNAc)2 (S)2 <=> (Gal)1 (GlcNAc)2 (S)2. G01977 + H2O <=> G13073 + D-Galactose (R07807, EC 3.2.1.23). Catalysed by beta-galactosidase: GLB1 (308249807).
4. (Gal)1 (GlcNAc)2 (S)2 <=> (Gal)1 (GlcNAc)2 (S)1. G13073 + H2O <=> G13074 + Sulfate (R07808, EC 3.1.6.14). Catalysed by N-acetylglucosamine-6-sulfatase: GNS.
5. (Gal)1 (GlcNAc)2 (S)1 <=> (Gal)1 (GlcNAc)1 (S)1. Reaction R07809.

[Triacylglycerol biosynthesis (module M00089, partly present)]
1. sn-Glycerol 3-phosphate <=> 1-Acyl-sn-glycerol 3-phosphate. Reaction R00851.
2. 1-Acyl-sn-glycerol 3-phosphate <=> Phosphatidate. Phosphatidate + CoA <=> 1-Acyl-sn-glycerol 3-phosphate + Acyl-CoA (R02241, EC 2.3.1.51). Catalysed by lysocardiolipin and lysophospholipid acyltransferase: LCLAT1 (308256415); lysophosphatidic acid acyltransferase / lysophosphatidylinositol acyltransferase: AGPAT3 (308242970), AGPAT4 (308247020).
3. Phosphatidate <=> 1,2-Diacyl-sn-glycerol. Phosphatidate + H2O <=> 1,2-Diacyl-sn-glycerol + Orthophosphate (R02239, EC 3.1.3.4). Catalysed by phospholipid phosphatase: PLPP3 (308242306), PLPP2 (308251227), PLPP1 (308252547); phosphatidate phosphatase LPIN: LPIN3 (308256372), LPIN1 (308256409), LPIN2 (308256917).
4. 1,2-Diacyl-sn-glycerol <=> Triacylglycerol. Triacylglycerol + CoA <=> 1,2-Diacyl-sn-glycerol + Acyl-CoA (R02251, EC 2.3.1.20). Catalysed by diacylglycerol O-acyltransferase 2: DGAT2 (308234485).

[CMP-Neu5Ac/Neu5Gc biosynthesis, animals, UDP-GlcNAc => CMP-Neu5Ac => CMP-Neu5Gc (module M00955, partly present)]
1. UDP-N-acetyl-alpha-D-glucosamine <=> N-Acetyl-D-mannosamine. UDP-N-acetyl-alpha-D-glucosamine + H2O <=> N-Acetyl-D-mannosamine + UDP (R00414, EC 3.2.1.183). Catalysed by bifunctional UDP-N-acetylglucosamine 2-epimerase / N-acetylmannosamine kinase: GNE (308249663).
2. N-Acetyl-D-mannosamine <=> N-Acetyl-D-mannosamine 6-phosphate. ATP + N-Acetyl-D-mannosamine <=> ADP + N-Acetyl-D-mannosamine 6-phosphate (R02705, EC 2.7.1.60). Catalysed by bifunctional UDP-N-acetylglucosamine 2-epimerase / N-acetylmannosamine kinase: GNE.
3. N-Acetyl-D-mannosamine 6-phosphate <=> N-Acetylneuraminate 9-phosphate. Reaction R04435.
4. N-Acetylneuraminate 9-phosphate <=> N-Acetylneuraminate. Reaction R01805.
5. N-Acetylneuraminate <=> CMP-N-acetylneuraminate. CTP + N-Acetylneuraminate <=> Diphosphate + CMP-N-acetylneuraminate (R01117, EC 2.7.7.43). Catalysed by N-acylneuraminate/3-deoxy-D-glycero-D-galacto-nononate cytidylyltransferase: CMAS (308245362).
6. CMP-N-acetylneuraminate <=> CMP-N-glycoloylneuraminate. Reaction R01115.

[Inositol phosphate metabolism, Ins(1,3,4,5)P4 => Ins(1,3,4)P3 => myo-inositol (module M00131, partly present)]
1. 1D-myo-Inositol 1,3,4,5-tetrakisphosphate <=> 1D-myo-Inositol 1,3,4-trisphosphate. Reaction R03430.
2. 1D-myo-Inositol 1,3,4-trisphosphate <=> D-myo-Inositol 3,4-bisphosphate. Reaction R03427.
3. D-myo-Inositol 3,4-bisphosphate <=> 1D-myo-Inositol 3-phosphate. D-myo-Inositol 3,4-bisphosphate + H2O <=> 1D-myo-Inositol 3-phosphate + Orthophosphate (R04372, EC 3.1.3.66). Catalysed by inositol polyphosphate-4-phosphatase: INPP4B (308250879), INPP4A (308255526).
4. 1D-myo-Inositol 3-phosphate <=> myo-Inositol. 1D-myo-Inositol 3-phosphate + H2O <=> myo-Inositol + Orthophosphate (R01187, EC 3.1.3.25). Catalysed by myo-inositol-1(or 4)-monophosphatase: IMPA1 (308236894), IMPA2 (308256855).

[Inositol phosphate metabolism, Ins(1,3,4)P3 => phytate (module M00132, partly present)]
1. 1D-myo-Inositol 1,3,4-trisphosphate <=> 1D-myo-Inositol 1,3,4,6-tetrakisphosphate. ATP + 1D-myo-Inositol 1,3,4-trisphosphate <=> ADP + 1D-myo-Inositol 1,3,4,6-tetrakisphosphate (R03429, EC 2.7.1.159). Catalysed by inositol-1,3,4-trisphosphate 5/6-kinase / inositol-tetrakisphosphate 1-kinase: ITPK1 (308242540).
2. 1D-myo-Inositol 1,3,4,6-tetrakisphosphate <=> 1D-myo-Inositol 1,3,4,5,6-pentakisphosphate. ATP + 1D-myo-Inositol 1,3,4,6-tetrakisphosphate <=> ADP + 1D-myo-Inositol 1,3,4,5,6-pentakisphosphate (R03478, EC 2.7.1.140). Catalysed by inositol-polyphosphate multikinase: IPMK (308257570).
3. 1D-myo-Inositol 1,3,4,5,6-pentakisphosphate <=> Phytic acid. Reaction R05202.

[Pentose phosphate pathway, oxidative phase, glucose-6P => ribulose-5P (module M00006, partly present)]
1. beta-D-Glucose 6-phosphate <=> D-Glucono-1,5-lactone 6-phosphate. Reaction R02736 or R10907.
2. D-Glucono-1,5-lactone 6-phosphate <=> 6-Phospho-D-gluconate. Reaction R02035.
3. 6-Phospho-D-gluconate <=> D-Ribulose 5-phosphate. 6-Phospho-D-gluconate + NADP+ <=> D-Ribulose 5-phosphate + CO2 + NADPH + H+ (R01528, EC 1.1.1.44). Catalysed by 6-phosphogluconate dehydrogenase: PGD (308242387). Alternatively: 6-Phospho-D-gluconate + NAD+ <=> D-Ribulose 5-phosphate + CO2 + NADH + H+ (R10221, EC 1.1.1.343). Catalysed by 6-phosphogluconate dehydrogenase: PGD.

[Glutathione biosynthesis, glutamate => glutathione (module M00118, partly present)]
1. L-Glutamate <=> gamma-L-Glutamyl-L-cysteine. ATP + L-Glutamate + L-Cysteine <=> ADP + Orthophosphate + gamma-L-Glutamyl-L-cysteine (R00894, EC 6.3.2.2). Catalysed by glutamate---cysteine ligase catalytic subunit: GCLC (308247246).
2. gamma-L-Glutamyl-L-cysteine <=> Glutathione. ATP + gamma-L-Glutamyl-L-cysteine + Glycine <=> ADP + Orthophosphate + Glutathione (R00497, EC 6.3.2.3). Catalysed by glutathione synthase: GSS (308256204).

[Proline biosynthesis, glutamate => proline (module M00015, partly present)]
1. L-Glutamate <=> L-Glutamyl 5-phosphate. ATP + L-Glutamate <=> ADP + L-Glutamyl 5-phosphate (R00239, EC 2.7.2.11). Catalysed by delta-1-pyrroline-5-carboxylate synthetase: ALDH18A1 (308234750).
2. L-Glutamyl 5-phosphate <=> L-Glutamate 5-semialdehyde. L-Glutamate 5-semialdehyde + Orthophosphate + NADP+ <=> L-Glutamyl 5-phosphate + NADPH + H+ (R03313, EC 1.2.1.41). Catalysed by delta-1-pyrroline-5-carboxylate synthetase: ALDH18A1.
3. L-Glutamate 5-semialdehyde <=> (S)-1-Pyrroline-5-carboxylate. L-Glutamate 5-semialdehyde <=> (S)-1-Pyrroline-5-carboxylate + H2O (R03314). Non-enzymatic.
4. (S)-1-Pyrroline-5-carboxylate <=> L-Proline. Reaction R01251.

[Propanoyl-CoA metabolism, propanoyl-CoA => succinyl-CoA (module M00741, partly present)]
1. Propanoyl-CoA <=> (S)-Methylmalonyl-CoA. ATP + Propanoyl-CoA + HCO3- <=> ADP + Orthophosphate + (S)-Methylmalonyl-CoA (R01859, EC 6.4.1.3). Catalysed by propionyl-CoA carboxylase alpha subunit: PCCA (308245327); propionyl-CoA carboxylase beta subunit: PCCB (308251469).
2. (S)-Methylmalonyl-CoA <=> (R)-Methylmalonyl-CoA. Reaction R02765.
3. (R)-Methylmalonyl-CoA <=> Succinyl-CoA (R00833, EC 5.4.99.2). Catalysed by methylmalonyl-CoA mutase: MMUT (308247388).

[Galactose degradation, Leloir pathway, galactose => alpha-D-glucose-1P (module M00632, partly present)]
1. D-Galactose <=> alpha-D-Galactose (R10619, EC 5.1.3.3). Catalysed by aldose 1-epimerase: GALM (308256470).
2. alpha-D-Galactose <=> alpha-D-Galactose 1-phosphate. Reaction R01092.
3. alpha-D-Galactose 1-phosphate + UDP-glucose <=> UDP-alpha-D-galactose + D-Glucose 1-phosphate. Reaction R00955.
4. UDP-alpha-D-galactose <=> UDP-glucose. UDP-glucose <=> UDP-alpha-D-galactose (R00291, EC 5.1.3.2). Catalysed by UDP-glucose 4-epimerase: GALE (308241773).

[Sulfoglycolipids biosynthesis, ceramide/1-alkyl-2-acylglycerol => sulfatide/seminolipid (module M00067, partly present)]
1. N-Acylsphingosine <=> Galactosylceramide. Reaction R01500.
2. Galactosylceramide <=> Sulfatide. 3'-Phosphoadenylyl sulfate + Galactosylceramide <=> Adenosine 3',5'-bisphosphate + Sulfatide (R04017, EC 2.8.2.11). Catalysed by galactosylceramide sulfotransferase: GAL3ST1 (308238084).
3. New starting compound: 1-Alkyl-2-acylglycerol <=> Galactosyl-1-alkyl-2-acylglycerol. Reaction R10804.
4. Galactosyl-1-alkyl-2-acylglycerol <=> Seminolipid. 3'-Phosphoadenylyl sulfate + Galactosyl-1-alkyl-2-acylglycerol <=> Adenosine 3',5'-bisphosphate + Seminolipid (R10805, EC 2.8.2.11). Catalysed by galactosylceramide sulfotransferase: GAL3ST1.

[Glycogen degradation, glycogen => glucose-6P (module M00855, partly present)]
1. Starch <=> D-Glucose 1-phosphate. Starch + Orthophosphate <=> Amylose + D-Glucose 1-phosphate (R02111, EC 2.4.1.1). Catalysed by glycogen debranching enzyme: AGL (308237371).
2. D-Glucose 1-phosphate <=> D-Glucose 6-phosphate (R08639, EC 5.4.2.2). Catalysed by phosphoglucomutase: PGM1.

[Further reactions]
Acetyl-[acyl-carrier protein] + Malonyl-[acyl-carrier protein] <=> Acetoacetyl-[acp]. Acetyl-[acyl-carrier protein] + Malonyl-[acyl-carrier protein] <=> Acetoacetyl-[acp] + CO2 + Acyl-carrier protein (R04355, EC 2.3.1.179). Catalysed by 3-oxoacyl-[acyl-carrier-protein] synthase II: OXSM (308249787), AC0HY7_024529 (308257696).
But-2-enoyl-[acyl-carrier protein] <=> Butyryl-[acp]. Butyryl-[acp] + NADP+ <=> But-2-enoyl-[acyl-carrier protein] + NADPH + H+ (R04430, EC 1.3.1.-). Catalysed by mitochondrial enoyl-[acyl-carrier protein] reductase / trans-2-enoyl-CoA reductase: MECR.
Butyryl-[acp] + Malonyl-[acyl-carrier protein] <=> 3-Oxohexanoyl-[acp]. Butyryl-[acp] + Malonyl-[acyl-carrier protein] <=> 3-Oxohexanoyl-[acp] + CO2 + Acyl-carrier protein (R04952, EC 2.3.1.179). Catalysed by 3-oxoacyl-[acyl-carrier-protein] synthase II: OXSM, AC0HY7_024529.
trans-Hex-2-enoyl-[acp] <=> Hexanoyl-[acp]. Hexanoyl-[acp] + NADP+ <=> trans-Hex-2-enoyl-[acp] + NADPH + H+ (R04956, EC 1.3.1.-). Catalysed by mitochondrial enoyl-[acyl-carrier protein] reductase / trans-2-enoyl-CoA reductase: MECR.
